FNEB7-bin-3 (celawson87/reverseEcology): Valine, leucine and isoleucine degradation
Organism: an organism or community that the file does not name
11 reactions and 19 genes.
The model file names no subsystems; reactions are grouped by the subsystem or pathway that their identifiers have in BiGG, VMH, KEGG or MetaCyc, so a group may be only a fragment of its pathway.

reaction | equation | compartment | EC | gene rule | PMID
rxn02933_c: (2S,3S)-3-hydroxy-2-methylbutanoyl-CoA:NAD+ oxidoreductase | NAD + 2-methyl-3-hydroxy-butyryl-CoA <=> NADH + H+ + 2-Methylacetoacetyl-CoA | cytosol | 1.1.1.178, 1.1.1.35 | FNEB7-bin-3_CDS_6409 or FNEB7-bin-3_CDS_6409 | -
rxn00676_c: acetyl CoA propanoyl CoA 2 C acetyltransferase | Acetyl-CoA + Propionyl-CoA <=> CoA + 2-Methylacetoacetyl-CoA | cytosol | 2.3.1.16, 2.3.1.9 | FNEB7-bin-3_CDS_5270 or FNEB7-bin-3_CDS_6410 or FNEB7-bin-3_CDS_4397 or FNEB7-bin-3_CDS_4075 or FNEB7-bin-3_CDS_5281 | -
rxn01575_c: L-Isoleucine:2-oxoglutarate aminotransferase | 2-Oxoglutarate + L-Isoleucine <=> L-Glutamate + 3MOP | cytosol | 2.6.1.42 | FNEB7-bin-3_CDS_5194 | -
rxn00903_c: L-Valine:2-oxoglutarate aminotransferase | 2-Oxoglutarate + L-Valine <=> L-Glutamate + 3-Methyl-2-oxobutanoate | cytosol | 2.6.1.42, 2.6.1.6 | FNEB7-bin-3_CDS_5194 | -
rxn00806_c: L-Leucine:2-oxoglutarate aminotransferase | 2-Oxoglutarate + L-Leucine <=> L-Glutamate + 4MOP | cytosol | 2.6.1.42, 2.6.1.6, 2.6.1.67 | FNEB7-bin-3_CDS_5194 | -
rxn02949_c: (S)-3-Hydroxyisobutyryl-CoA hydro-lyase | H2O + Methacrylyl-CoA <=> (S)-3-Hydroxyisobutyryl-CoA | cytosol | 4.2.1.17 | FNEB7-bin-3_CDS_7332 or FNEB7-bin-3_CDS_4264 or FNEB7-bin-3_CDS_5149 or FNEB7-bin-3_CDS_5864 or FNEB7-bin-3_CDS_6689 | -
rxn02934_c: (2S,3S)-3-Hydroxy-2-methylbutanoyl-CoA hydro-liase | 2-methyl-3-hydroxy-butyryl-CoA <=> H2O + Tiglyl-CoA | cytosol | 4.2.1.17 | FNEB7-bin-3_CDS_7332 or FNEB7-bin-3_CDS_4264 or FNEB7-bin-3_CDS_5149 or FNEB7-bin-3_CDS_5864 or FNEB7-bin-3_CDS_6689 | -
rxn01996_c: Methylmalonyl CoA epimerase | L-methylmalonyl-CoA <=> D-methylmalonyl-CoA | cytosol | 5.1.99.1 | FNEB7-bin-3_CDS_7451 | -
rxn02866_c: 3-Methylbutanoyl-CoA:(acceptor) 2,3-oxidoreductase | FADH2 + Dimethylacryloyl-CoA => FAD + H+ + Isovaleryl-CoA | cytosol | 1.3.8.4, 1.3.99.10, 1.3.99.3 | FNEB7-bin-3_CDS_5144 or FNEB7-bin-3_CDS_6018 | -
rxn00602_c: Methylmalonyl CoA CoA carbonylmutase | L-methylmalonyl-CoA <=> Succinyl-CoA | cytosol | 5.4.99.2 | FNEB7-bin-3_CDS_4322 or FNEB7-bin-3_CDS_6216 | -
rxn02889_c: 3-Methylcrotonoyl-CoA:carbon-dioxide ligase (ADP-forming) | ATP + H2CO3 + Dimethylacryloyl-CoA <=> ADP + Phosphate + H+ + 3-Methylglutaconyl-CoA | cytosol | 6.4.1.4 | FNEB7-bin-3_CDS_5980 or FNEB7-bin-3_CDS_5939 | -

Genes: FNEB7-bin-3_CDS_6409, FNEB7-bin-3_CDS_5194, FNEB7-bin-3_CDS_7332, FNEB7-bin-3_CDS_4264, FNEB7-bin-3_CDS_5149, FNEB7-bin-3_CDS_5864, FNEB7-bin-3_CDS_6689, FNEB7-bin-3_CDS_7451, FNEB7-bin-3_CDS_5144, FNEB7-bin-3_CDS_6018, FNEB7-bin-3_CDS_4322, FNEB7-bin-3_CDS_6216, FNEB7-bin-3_CDS_5980, FNEB7-bin-3_CDS_5939, FNEB7-bin-3_CDS_5270, FNEB7-bin-3_CDS_6410, FNEB7-bin-3_CDS_4397, FNEB7-bin-3_CDS_4075, FNEB7-bin-3_CDS_5281